# De Novo Triacylglycerol Biosynthesis TG(i-24:0/i-20:0/i-18:0) (PW168014)

Organism: Bos taurus
Category: Metabolic
Propagated by homology from PW044133

## Description
A triglyceride (TG, triacylglycerol, TAG, or triacylglyceride) is an ester derived from glycerol and three fatty acids. Triglycerides are the main constituents of body fat in humans and other animals, as well as vegetable fat. They are also present in the blood to enable the bidirectional transference of adipose fat and blood glucose from the liver, and are a major component of human skin oils. (Wikipedia) De novo biosynthesis of triglycerides is also known as the phosphatidic acid pathway, and it is mainly associated with the liver and adipose tissue. All membrane-localized enzymes are coloured dark green in the image. First, dihydroxyacetone phosphate (or glycerone phosphate) from glycolysis is used by the cytosolic enzyme glycerol-3-phosphate dehydrogenase [NAD(+)] to synthesize sn-glycerol 3-phosphate. Second, the mitochondrial outer membrane enzyme glycerol-3-phosphate acyltransferase esterifies an acyl-group to the sn-1 position of sn-glycerol 3-phosphate to form 1-acyl-sn-glycerol 3-phosphate (lysophosphatidic acid or LPA). The next three steps are localized to the endoplasmic reticulum membrane. The enzyme 1-acyl-sn-glycerol-3-phosphate acyltransferase converts LPA into phosphatidic acid (1,2-diacyl-sn-glycerol 3-phosphate) by esterifying an acyl-group to the sn-2 position of the glycerol backbone. Next, magnesium-dependent phosphatidate phosphatase catalyzes the conversion of phosphatidic acid into diacylglycerol. Last, the enzyme diacylglycerol O-acyltransferase synthesizes triacylglycerol from diacylglycerol and a fatty acyl-CoA.

## Reactions among these elements
1. Dihydroxyacetone phosphate + NADH => Glycerol 3-phosphate + NAD; enzyme: Glycerol-3-phosphate dehydrogenase [NAD(+)], cytoplasmic (GPD1)
2. Isotetracosanoyl-CoA + Glycerol 3-phosphate => Coenzyme A + LysoPA(i-24:0/0:0); enzyme: Glycerol-3-phosphate acyltransferase (GNPAT)
3. LysoPA(i-24:0/0:0) + Isoeicosanoyl-CoA => Coenzyme A + PA(i-24:0/i-20:0); enzyme: 1-Acyl-sn-glycerol-3-phosphate acyltransferase
4. PA(i-24:0/i-20:0) + Water => DG(i-24:0/i-20:0/0:0) + Phosphate; enzyme: Phosphatidate phosphatase
5. DG(i-24:0/i-20:0/0:0) + Isooctadecanoyl-CoA => TG(i-24:0/i-20:0/i-18:0) + Coenzyme A; enzyme: Diacylglycerol O-acyltransferase

## Proteins
Glycerol-3-phosphate dehydrogenase [NAD(+)], cytoplasmic (GPD1, Q5EA88)

## Metabolites
Coenzyme A; DG(i-24:0/i-20:0/0:0); Dihydroxyacetone phosphate; Glycerol 3-phosphate; Hydrogen Ion; Isoeicosanoyl-CoA; Isooctadecanoyl-CoA; Isotetracosanoyl-CoA; LysoPA(i-24:0/0:0); NAD; NADH; PA(i-24:0/i-20:0); Phosphate; TG(i-24:0/i-20:0/i-18:0); Water